One subsystem of CA (cumbof/muODE), a genome-scale metabolic model of an organism or community that the file does not name: 3 reactions and 2 genes.

1. ATP:L-glutamate 5-phosphotransferase, EC 2.7.2.11
   ATP + L-Glutamate ⇌ ADP + L-Glutamyl 5-phosphate  (cytosol)
   Genes: AAVN02000006_1_68

2. L-glutamate-5-semialdehyde:NADP+ 5-oxidoreductase (phosphorylating), EC 1.2.1.41
   H+ + NADPH + L-Glutamyl 5-phosphate → Phosphate + NADP + L-Glutamate5-semialdehyde  (cytosol)
   Genes: AAVN02000006_1_70

3. (S)-4-Amino-5-oxopentanoate:NADP+ 5-oxidoreductase, EC 1.2.1.41
   NADPH + L-Glutamyl 1-phosphate → Phosphate + NADP + L-Glutamate1-semialdehyde  (cytosol)
   Genes: AAVN02000006_1_70

Genes: AAVN02000006_1_68, AAVN02000006_1_70

Subsystem: L-proline biosynthesis I